AGORA2 Klebsiella pneumoniae 342: Selenoamino acid metabolism
Organism: Klebsiella pneumoniae 342
5 reactions and 11 genes.
Reactions are grouped by the subsystem they have in other AGORA2 strains.

- H2O + selenomethionine <-> 2-Oxobutanoate + Methaneselenol + Ammonium in the cytoplasm. Cystathionine Gamma-Lyase (EC 4.4.1.1), encoded by 507522.6.918.peg. KEGG R04770.
- H2O + Se-Adenosylselenohomocysteine -> Adenosine + Selenohomocysteine in the cytoplasm. Se-Adenosylselenohomocysteine Hydrolase (EC 3.3.1.1), encoded by WP_012542485.1 or KPK_RS20720 or WP_008805335.1 or KPK_RS15885. MetaNetX MNXR4794.
- Selenohomocysteine + L-serine -> H2O + Selenocystathionine in the cytoplasm. Selanocystathionine Beta-Synthase (EC 4.2.1.22), encoded by WP_041165419.1 or KPK_RS03440. MetaNetX MNXR4803.
- ATP + H2O + Selenide -> AMP + phosphate + Selenophosphate in the cytoplasm. Selenophosphate Synthase (EC 2.7.9.3), encoded by KPK_RS15400 or WP_004202138.1 or WP_012542088.1. MetaNetX MNXR84186.
- Selenophosphate + L-Seryl-tRNA(Sec) -> H+ + phosphate + L-Selenocysteinyl-tRNA(Sec) in the cytoplasm. selenocysteine synthase (EC 2.9.1.1), encoded by WP_012541543.1.